Pathway: Metabolic pathways - Escherichia coli O18:K1 PMV-1 (ExPEC) (part 4 of 10)
KEGG pathway ecoi01100
Organism: Escherichia coli O18:K1 PMV-1 (ExPEC) (Prokaryotes > Bacteria > Enterobacteria > Escherichia)
Projected from a reference pathway through KEGG orthologs, so not all of it need apply to this organism.

Glyoxylate cycle (module M00012, complete in this genome):
5. Acetyl-CoA + Glyoxylate <=> (S)-Malate. (S)-Malate + CoA <=> Acetyl-CoA + H2O + Glyoxylate (R00472, EC 2.3.3.9). Catalysed by malate synthase: glcB_2 (ECOPMV1_03273), aceB (ECOPMV1_04386).
6. (S)-Malate <=> Oxaloacetate. Reaction R00342 (mdh), as in step 10 of module M00009.

Und-P-alpha-L-Ara4N biosynthesis, UDP-Glc => UDP-L-Ara4FN => Und-P-alpha-L-Ara4N (module M00761, complete in this genome):
1. UDP-glucose <=> UDP-glucuronate. UDP-glucose + H2O + 2 NAD+ <=> UDP-glucuronate + 2 NADH + 2 H+ (R00286, EC 1.1.1.22). Catalysed by UDPglucose 6-dehydrogenase: ugd (ECOPMV1_02183).
2. UDP-glucuronate <=> UDP-L-Ara4O. UDP-glucuronate + NAD+ <=> UDP-L-Ara4O + CO2 + NADH + H+ (R07658, EC 1.1.1.305). Catalysed by UDP-4-amino-4-deoxy-L-arabinose formyltransferase / UDP-glucuronic acid dehydrogenase (UDP-4-keto-hexauronic acid decarboxylating): arnA (ECOPMV1_02416).
3. UDP-L-Ara4O <=> UDP-L-Ara4N. UDP-L-Ara4O + L-Glutamate <=> UDP-L-Ara4N + 2-Oxoglutarate (R07659, EC 2.6.1.87). Catalysed by UDP-4-amino-4-deoxy-L-arabinose-oxoglutarate aminotransferase: arnB_1 (ECOPMV1_02414).
4. UDP-L-Ara4N <=> UDP-L-Ara4FN. 10-Formyltetrahydrofolate + UDP-L-Ara4N <=> Tetrahydrofolate + UDP-L-Ara4FN (R07660, EC 2.1.2.13). Catalysed by UDP-4-amino-4-deoxy-L-arabinose formyltransferase / UDP-glucuronic acid dehydrogenase (UDP-4-keto-hexauronic acid decarboxylating): arnA.
5. UDP-L-Ara4FN <=> Undecaprenyl phosphate alpha-L-Ara4FN. UDP-L-Ara4FN + di-trans,poly-cis-Undecaprenyl phosphate <=> Undecaprenyl phosphate alpha-L-Ara4FN + UDP (R07661, EC 2.4.2.53). Catalysed by undecaprenyl-phosphate 4-deoxy-4-formamido-L-arabinose transferase: arnC (ECOPMV1_02415).
6. Undecaprenyl phosphate alpha-L-Ara4FN <=> Undecaprenyl phosphate alpha-L-Ara4N. Undecaprenyl phosphate alpha-L-Ara4FN + H2O <=> Undecaprenyl phosphate alpha-L-Ara4N + Formate (R07662, EC 3.5.1.-). Catalysed by undecaprenyl phosphate-alpha-L-ara4FN deformylase: arnD (ECOPMV1_02417).

Pyrimidine deoxyribonucleotide biosynthesis, UDP => dTTP (module M00938, complete in this genome):
1. UDP <=> dUDP. Reaction R02018 (nrdA, nrdE, nrdB, nrdF), as in step 7 of module M00053.
2. dUDP <=> dUTP. Reaction R02331 (ndk), as in step 8 of module M00053.
3. dUTP <=> dUMP. dUTP + H2O <=> dUMP + Diphosphate (R02100, EC 3.6.1.23). Catalysed by dUTP diphosphatase: dut (ECOPMV1_03974).
4. dUMP <=> dTMP. dUMP + 5,10-Methylenetetrahydrofolate <=> Dihydrofolate + dTMP (R02101, EC 2.1.1.45). Catalysed by thymidylate synthase: thyA (ECOPMV1_03114).
5. dTMP <=> dTDP. ATP + dTMP <=> ADP + dTDP (R02094, EC 2.7.4.9). Catalysed by dTMP kinase: tmk (ECOPMV1_01177).
6. dTDP <=> dTTP. ATP + dTDP <=> ADP + dTTP (R02093, EC 2.7.4.6). Catalysed by nucleoside-diphosphate kinase: ndk.

Adenine ribonucleotide degradation, AMP => Urate (module M00958, complete in this genome):
1. AMP <=> IMP. Reaction R00181. No gene is listed for this step.
2. IMP <=> Inosine. IMP + H2O <=> Inosine + Orthophosphate (R01126, EC 3.1.3.5, 3.1.3.-). Catalysed by 5'-nucleotidase: nagD (ECOPMV1_00681); 5'/3'-nucleotidase: surE (ECOPMV1_03004); 5'-nucleotidase / UDP-sugar diphosphatase: ushA (ECOPMV1_00467); GMP/IMP 5'-nucleotidase: ECOPMV1_03705.
3. From the substrate of step 1: AMP <=> Adenosine. AMP + H2O <=> Adenosine + Orthophosphate (R00183, EC 3.1.3.5). Catalysed by 5'-nucleotidase: nagD; 5'/3'-nucleotidase: surE; 5'-nucleotidase / UDP-sugar diphosphatase: ushA.
4. Adenosine <=> Inosine. Adenosine + H2O <=> Inosine + Ammonia (R01560, EC 3.5.4.4). Catalysed by adenosine deaminase: ECOPMV1_01718; purine-nucleoside/S-methyl-5'-thioadenosine phosphorylase / adenosine deaminase: yfiH (ECOPMV1_02824).
5. Inosine <=> Hypoxanthine. Inosine + Orthophosphate <=> Hypoxanthine + alpha-D-Ribose 1-phosphate (R01863, EC 2.4.2.1). Catalysed by purine-nucleoside phosphorylase: xapA (ECOPMV1_02609); purine-nucleoside phosphorylase: deoD (ECOPMV1_04844); purine-nucleoside/S-methyl-5'-thioadenosine phosphorylase / adenosine deaminase: yfiH; purine/pyrimidine-nucleoside phosphorylase: ECOPMV1_00378.
6. Hypoxanthine <=> Xanthine. Hypoxanthine + NAD+ + H2O <=> Xanthine + NADH + H+ (R01768, EC 1.17.1.4). Catalysed by xanthine dehydrogenase molybdenum-binding subunit: hcrA_1 (ECOPMV1_03138); xanthine dehydrogenase FAD-binding subunit: ndhF (ECOPMV1_03139); xanthine dehydrogenase iron-sulfur-binding subunit: ndhS (ECOPMV1_03140).
7. Xanthine <=> Urate. Xanthine + NAD+ + H2O <=> Urate + NADH + H+ (R02103, EC 1.17.1.4). Catalysed by xanthine dehydrogenase molybdenum-binding subunit: hcrA_1; xanthine dehydrogenase FAD-binding subunit: ndhF; xanthine dehydrogenase iron-sulfur-binding subunit: ndhS.

Ornithine biosynthesis, glutamate => ornithine (module M00028, complete in this genome):
1. L-Glutamate <=> N-Acetyl-L-glutamate. Acetyl-CoA + L-Glutamate <=> CoA + N-Acetyl-L-glutamate (R00259, EC 2.3.1.1). Catalysed by amino-acid N-acetyltransferase: argA (ECOPMV1_03105).
2. N-Acetyl-L-glutamate <=> N-Acetyl-L-glutamate 5-phosphate. ATP + N-Acetyl-L-glutamate <=> ADP + N-Acetyl-L-glutamate 5-phosphate (R02649, EC 2.7.2.8). Catalysed by acetylglutamate kinase: argB (ECOPMV1_04362).
3. N-Acetyl-L-glutamate 5-phosphate <=> N-Acetyl-L-glutamate 5-semialdehyde. N-Acetyl-L-glutamate 5-semialdehyde + Orthophosphate + NADP+ <=> N-Acetyl-L-glutamate 5-phosphate + NADPH + H+ (R03443, EC 1.2.1.38). Catalysed by N-acetyl-gamma-glutamyl-phosphate reductase: argC (ECOPMV1_04361).
4. N-Acetyl-L-glutamate 5-semialdehyde <=> N-Acetylornithine. N-Acetylornithine + 2-Oxoglutarate <=> N-Acetyl-L-glutamate 5-semialdehyde + L-Glutamate (R02283, EC 2.6.1.11). Catalysed by acetylornithine/N-succinyldiaminopimelate aminotransferase: argD.
5. N-Acetylornithine <=> L-Ornithine. N-Acetylornithine + H2O <=> Acetate + L-Ornithine (R00669, EC 3.5.1.16). Catalysed by acetylornithine deacetylase: argE_2 (ECOPMV1_04360).

Guanine ribonucleotide biosynthesis, IMP => GDP,GTP (module M00050, complete in this genome):
1. IMP <=> Xanthosine 5'-phosphate. IMP + NAD+ + H2O <=> Xanthosine 5'-phosphate + NADH + H+ (R01130, EC 1.1.1.205). Catalysed by IMP dehydrogenase: guaB (ECOPMV1_02690).
2. Xanthosine 5'-phosphate <=> GMP. ATP + Xanthosine 5'-phosphate + Ammonia <=> AMP + Diphosphate + GMP (R01230, EC 6.3.5.2). Catalysed by GMP synthase (glutamine-hydrolysing): guaA (ECOPMV1_02689). Alternatively: ATP + Xanthosine 5'-phosphate + L-Glutamine + H2O <=> AMP + Diphosphate + GMP + L-Glutamate (R01231, EC 6.3.5.2). Catalysed by GMP synthase (glutamine-hydrolysing): guaA.
3. GMP <=> GDP. ATP + GMP <=> ADP + GDP (R00332, EC 2.7.4.8). Catalysed by guanylate kinase: gmk (ECOPMV1_03982).
4. GDP <=> GTP. ATP + GDP <=> ADP + GTP (R00330, EC 2.7.4.6). Catalysed by nucleoside-diphosphate kinase: ndk.

Pyrimidine ribonucleotide biosynthesis, UMP => UDP/UTP,CDP/CTP (module M00052, complete in this genome):
1. UMP <=> UDP. ATP + UMP <=> ADP + UDP (R00158, EC 2.7.4.22). Catalysed by uridylate kinase: pyrH (ECOPMV1_00176).
2. UDP <=> UTP. ATP + UDP <=> ADP + UTP (R00156, EC 2.7.4.6). Catalysed by nucleoside-diphosphate kinase: ndk.
3. UTP <=> CTP. ATP + UTP + Ammonia <=> ADP + Orthophosphate + CTP (R00571, EC 6.3.4.2). Catalysed by CTP synthase: pyrG (ECOPMV1_03036). Alternatively: ATP + UTP + L-Glutamine + H2O <=> ADP + Orthophosphate + CTP + L-Glutamate (R00573, EC 6.3.4.2). Catalysed by CTP synthase: pyrG.
4. CTP <=> CDP. ATP + CDP <=> ADP + CTP (R00570, EC 2.7.4.6). Catalysed by nucleoside-diphosphate kinase: ndk.

Glucuronate degradation, glucuronate => pyruvate + glyceraldehyde-3P (module M00061, complete in this genome):
1. D-Glucuronate <=> D-Fructuronate (R01482, EC 5.3.1.12). Catalysed by glucuronate isomerase: uxaC (ECOPMV1_03409).
2. D-Fructuronate <=> D-Mannonate. D-Mannonate + NAD+ <=> D-Fructuronate + NADH + H+ (R02454, EC 1.1.1.57). Catalysed by fructuronate reductase: por_1 (ECOPMV1_01673), por_2 (ECOPMV1_04769).
3. D-Mannonate <=> 2-Dehydro-3-deoxy-D-gluconate. D-Mannonate <=> 2-Dehydro-3-deoxy-D-gluconate + H2O (R05606, EC 4.2.1.8). Catalysed by mannonate dehydratase: uxuA (ECOPMV1_04768); mannonate dehydratase: rspA_1 (ECOPMV1_01676), rspA_2 (ECOPMV1_04364).
4. 2-Dehydro-3-deoxy-D-gluconate <=> 2-Dehydro-3-deoxy-6-phospho-D-gluconate. ATP + 2-Dehydro-3-deoxy-D-gluconate <=> ADP + 2-Dehydro-3-deoxy-6-phospho-D-gluconate (R01541, EC 2.7.1.45). Catalysed by 2-dehydro-3-deoxygluconokinase: iolC_4 (ECOPMV1_03858).
5. 2-Dehydro-3-deoxy-6-phospho-D-gluconate <=> Pyruvate + D-Glyceraldehyde 3-phosphate. 2-Dehydro-3-deoxy-6-phospho-D-gluconate <=> D-Glyceraldehyde 3-phosphate + Pyruvate (R05605, EC 4.1.2.14). Catalysed by 2-dehydro-3-deoxyphosphogluconate aldolase / (4S)-4-hydroxy-2-oxoglutarate aldolase: eda (ECOPMV1_01943).

ADP-LDmanHep biosynthesis, sedoheptulose-7P => ADP-LDmanHep (module M00064, complete in this genome):
1. Sedoheptulose 7-phosphate <=> D-glycero-beta-D-manno-Heptose 7-phosphate (R05645, EC 5.3.1.28). Catalysed by D-sedoheptulose 7-phosphate isomerase: gmhA (ECOPMV1_00254).
2. D-glycero-beta-D-manno-Heptose 7-phosphate <=> D-glycero-beta-D-manno-Heptose 1,7-bisphosphate. ATP + D-glycero-beta-D-manno-Heptose 7-phosphate <=> ADP + D-glycero-beta-D-manno-Heptose 1,7-bisphosphate (R05646, EC 2.7.1.167). Catalysed by D-beta-D-heptose 7-phosphate kinase / D-beta-D-heptose 1-phosphate adenosyltransferase: hldE (ECOPMV1_03369).
3. D-glycero-beta-D-manno-Heptose 1,7-bisphosphate <=> D-glycero-beta-D-manno-Heptose 1-phosphate. D-glycero-beta-D-manno-Heptose 1,7-bisphosphate + H2O <=> D-glycero-beta-D-manno-Heptose 1-phosphate + Orthophosphate (R05647, EC 3.1.3.82). Catalysed by D-glycero-D-manno-heptose 1,7-bisphosphate phosphatase: gmhB (ECOPMV1_00207).
4. D-glycero-beta-D-manno-Heptose 1-phosphate <=> ADP-D-glycero-beta-D-manno-heptose. ATP + D-glycero-beta-D-manno-Heptose 1-phosphate <=> Diphosphate + ADP-D-glycero-beta-D-manno-heptose (R05644, EC 2.7.7.70). Catalysed by D-beta-D-heptose 7-phosphate kinase / D-beta-D-heptose 1-phosphate adenosyltransferase: hldE.
5. ADP-D-glycero-beta-D-manno-heptose <=> ADP-L-glycero-beta-D-manno-heptose (R05176, EC 5.1.3.20). Catalysed by ADP-L-glycero-D-manno-heptose 6-epimerase: hldD (ECOPMV1_03954).

NAD biosynthesis, aspartate => quinolinate => NAD (module M00115, complete in this genome):
1. L-Aspartate <=> Iminoaspartate. L-Aspartate + Oxygen <=> Iminoaspartate + Hydrogen peroxide (R00481, EC 1.4.3.16). Catalysed by L-aspartate oxidase: nadB (ECOPMV1_02756).
2. Iminoaspartate <=> Quinolinate. Quinolinate + 2 H2O + Orthophosphate <=> Iminoaspartate + Glycerone phosphate (R04292, EC 2.5.1.72). Catalysed by quinolinate synthase: nadA (ECOPMV1_00753).
3. Quinolinate <=> Nicotinate D-ribonucleotide. Nicotinate D-ribonucleotide + Diphosphate + CO2 <=> Quinolinate + 5-Phospho-alpha-D-ribose 1-diphosphate (R03348, EC 2.4.2.19). Catalysed by nicotinate-nucleotide pyrophosphorylase (carboxylating): nadC_1 (ECOPMV1_00110).
4. Nicotinate D-ribonucleotide <=> Deamino-NAD+. ATP + Nicotinate D-ribonucleotide <=> Diphosphate + Deamino-NAD+ (R03005, EC 2.7.7.1, 2.7.7.18). Catalysed by nicotinate-nucleotide adenylyltransferase: nadD (ECOPMV1_00656); HTH-type transcriptional regulator, transcriptional repressor of NAD biosynthesis genes: nadR_1 (ECOPMV1_04495), nadR_2 (ECOPMV1_04850).
5. Deamino-NAD+ <=> NAD+. ATP + Deamino-NAD+ + Ammonia <=> AMP + Diphosphate + NAD+ (R00189, EC 6.3.1.5). Catalysed by NAD+ synthase: nadE (ECOPMV1_01838).

Pantothenate biosynthesis, valine/L-aspartate => pantothenate (module M00119, complete in this genome):
1. L-Valine <=> 3-Methyl-2-oxobutanoic acid. Reaction R01214 (ilvE), as in step 5 of module M00019.
2. 3-Methyl-2-oxobutanoic acid <=> 2-Dehydropantoate. 5,10-Methylenetetrahydrofolate + 3-Methyl-2-oxobutanoic acid + H2O <=> Tetrahydrofolate + 2-Dehydropantoate (R01226, EC 2.1.2.11). Catalysed by 3-methyl-2-oxobutanoate hydroxymethyltransferase: panB (ECOPMV1_00140).
3. 2-Dehydropantoate <=> (R)-Pantoate. (R)-Pantoate + NADP+ <=> 2-Dehydropantoate + NADPH + H+ (R02472, EC 1.1.1.169). Catalysed by 2-dehydropantoate 2-reductase: panE (ECOPMV1_00411).
4. New starting compound: L-Aspartate <=> beta-Alanine. L-Aspartate <=> beta-Alanine + CO2 (R00489, EC 4.1.1.11, 4.1.1.15). Catalysed by aspartate 1-decarboxylase: panD (ECOPMV1_00137); glutamate decarboxylase: gadB (ECOPMV1_01626), gadA (ECOPMV1_03849).
5. (R)-Pantoate + beta-Alanine <=> Pantothenate. ATP + (R)-Pantoate + beta-Alanine <=> AMP + Diphosphate + Pantothenate (R02473, EC 6.3.2.1). Catalysed by pantoate--beta-alanine ligase: panC (ECOPMV1_00139).

Coenzyme A biosynthesis, pantothenate => CoA (module M00120, complete in this genome):
1. Pantothenate <=> D-4'-Phosphopantothenate. ATP + Pantothenate <=> ADP + D-4'-Phosphopantothenate (R03018, EC 2.7.1.33). Catalysed by type I pantothenate kinase: coaA_1 (ECOPMV1_02815).
2. D-4'-Phosphopantothenate <=> (R)-4'-Phosphopantothenoyl-L-cysteine. CTP + D-4'-Phosphopantothenate + L-Cysteine <=> CMP + Diphosphate + (R)-4'-Phosphopantothenoyl-L-cysteine (R04231, EC 6.3.2.5). Catalysed by phosphopantothenoylcysteine decarboxylase / phosphopantothenate---cysteine ligase: coaBC (ECOPMV1_03973).
3. (R)-4'-Phosphopantothenoyl-L-cysteine <=> Pantetheine 4'-phosphate. (R)-4'-Phosphopantothenoyl-L-cysteine <=> Pantetheine 4'-phosphate + CO2 (R03269, EC 4.1.1.36). Catalysed by phosphopantothenoylcysteine decarboxylase / phosphopantothenate---cysteine ligase: coaBC.
4. Pantetheine 4'-phosphate <=> Dephospho-CoA. ATP + Pantetheine 4'-phosphate <=> Diphosphate + Dephospho-CoA (R03035, EC 2.7.7.3). Catalysed by pantetheine-phosphate adenylyltransferase: coaD (ECOPMV1_03968).
5. Dephospho-CoA <=> CoA. ATP + Dephospho-CoA <=> ADP + CoA (R00130, EC 2.7.1.24). Catalysed by dephospho-CoA kinase: coaE (ECOPMV1_00105).

Biotin biosynthesis, pimeloyl-ACP/CoA => biotin (module M00123, complete in this genome):
1. Pimeloyl-[acyl-carrier protein] <=> 8-Amino-7-oxononanoate. Pimeloyl-[acyl-carrier protein] + L-Alanine <=> 8-Amino-7-oxononanoate + Acyl-carrier protein + CO2 (R10124, EC 2.3.1.47). Catalysed by 8-amino-7-oxononanoate synthase: bioF_1 (ECOPMV1_00779).
2. New starting compound: Pimeloyl-CoA <=> 8-Amino-7-oxononanoate. Pimeloyl-CoA + L-Alanine <=> 8-Amino-7-oxononanoate + CoA + CO2 (R03210, EC 2.3.1.47). Catalysed by 8-amino-7-oxononanoate synthase: bioF_1.
3. 8-Amino-7-oxononanoate <=> 7,8-Diaminononanoate. S-Adenosyl-L-methionine + 8-Amino-7-oxononanoate <=> S-Adenosyl-4-methylthio-2-oxobutanoate + 7,8-Diaminononanoate (R03231, EC 2.6.1.62). Catalysed by adenosylmethionine---8-amino-7-oxononanoate aminotransferase: bioA (ECOPMV1_00777).
4. 7,8-Diaminononanoate <=> Dethiobiotin. ATP + 7,8-Diaminononanoate + CO2 <=> ADP + Orthophosphate + Dethiobiotin (R03182, EC 6.3.3.3). Catalysed by dethiobiotin synthetase: bioD1_1 (ECOPMV1_00781), bioD1_2 (ECOPMV1_01688).
5. Dethiobiotin <=> Biotin. Dethiobiotin + Sulfur donor + 2 S-Adenosyl-L-methionine + 2 e- + 2 H+ <=> Biotin + 2 L-Methionine + 2 5'-Deoxyadenosine (R01078, EC 2.8.1.6). Catalysed by biotin synthase: bioB (ECOPMV1_00778).

Ascorbate degradation, ascorbate => D-xylulose-5P (module M00550, complete in this genome):
1. Ascorbate <=> L-Ascorbate 6-phosphate. Protein N(pi)-phospho-L-histidine + Ascorbate <=> Protein histidine + L-Ascorbate 6-phosphate (R07671, EC 2.7.1.194). Catalysed by ascorbate PTS system EIIA or EIIAB component: ulaC (ECOPMV1_04659); ascorbate PTS system EIIB component: ulaB (ECOPMV1_04658); ascorbate PTS system EIIC component: ulaA (ECOPMV1_04657).
2. L-Ascorbate 6-phosphate <=> 3-Dehydro-L-gulonate 6-phosphate. L-Ascorbate 6-phosphate + H2O <=> 3-Dehydro-L-gulonate 6-phosphate (R07677, EC 3.1.1.-). Catalysed by L-ascorbate 6-phosphate lactonase: ulaG (ECOPMV1_04656).
3. 3-Dehydro-L-gulonate 6-phosphate <=> L-Xylulose 5-phosphate. 3-Dehydro-L-gulonate 6-phosphate + H+ <=> L-Xylulose 5-phosphate + CO2 (R07125, EC 4.1.1.85). Catalysed by 3-dehydro-L-gulonate-6-phosphate decarboxylase: sgbH (ECOPMV1_03920), ulaD (ECOPMV1_04660).
4. L-Xylulose 5-phosphate <=> L-Ribulose 5-phosphate. L-Ribulose 5-phosphate <=> L-Xylulose 5-phosphate (R03244, EC 5.1.3.22). Catalysed by L-ribulose-5-phosphate 3-epimerase: ulaE_1 (ECOPMV1_03921), ulaE_2 (ECOPMV1_04661).
5. L-Ribulose 5-phosphate <=> D-Xylulose 5-phosphate (R05850, EC 5.1.3.4). Catalysed by L-ribulose-5-phosphate 4-epimerase: araD (ECOPMV1_00062), sgbE (ECOPMV1_03922), ulaF (ECOPMV1_04662).

Galactonate degradation, De Ley-Doudoroff pathway, galactonate => glycerate-3P (module M00552, complete in this genome):
1. D-Galactonate <=> 2-Dehydro-3-deoxy-D-galactonate. D-Galactonate <=> 2-Dehydro-3-deoxy-D-galactonate + H2O (R03033, EC 4.2.1.6). Catalysed by galactonate dehydratase: dgoD (ECOPMV1_04031).
2. 2-Dehydro-3-deoxy-D-galactonate <=> 2-Dehydro-3-deoxy-6-phospho-D-galactonate. ATP + 2-Dehydro-3-deoxy-D-galactonate <=> ADP + 2-Dehydro-3-deoxy-6-phospho-D-galactonate (R03387, EC 2.7.1.58). Catalysed by 2-dehydro-3-deoxygalactonokinase: ECOPMV1_04033, ECOPMV1_04190.
3. 2-Dehydro-3-deoxy-6-phospho-D-galactonate <=> D-Glyceraldehyde 3-phosphate. 2-Dehydro-3-deoxy-6-phospho-D-galactonate <=> Pyruvate + D-Glyceraldehyde 3-phosphate (R01064, EC 4.1.2.21). Catalysed by 2-dehydro-3-deoxyphosphogalactonate aldolase: dgoA_1 (ECOPMV1_04032), dgoA_2 (ECOPMV1_04189).
4. D-Glyceraldehyde 3-phosphate <=> 3-Phospho-D-glyceroyl phosphate. Reaction R01061 (gap, gapA), as in step 6 of module M00001.
5. 3-Phospho-D-glyceroyl phosphate <=> 3-Phospho-D-glycerate. Reaction R01512 (pgk), as in step 7 of module M00001.

Dissimilatory nitrate reduction, nitrate => ammonia (module M00530, complete in this genome):
1. Nitrate <=> Nitrite. Nitrite + Acceptor + H2O <=> Nitrate + Reduced acceptor (R00798, EC 1.7.99.-). Catalysed by nitrate reductase / nitrite oxidoreductase, alpha subunit: narG (ECOPMV1_01356), narZ (ECOPMV1_01609); nitrate reductase / nitrite oxidoreductase, beta subunit: narH (ECOPMV1_01357), narY (ECOPMV1_01608); nitrate reductase gamma subunit: narI (ECOPMV1_01359), narV (ECOPMV1_01606); nitrate reductase (cytochrome): napA (ECOPMV1_02366); nitrate reductase (cytochrome), electron transfer subunit: napB (ECOPMV1_02363). Alternatively: Nitrate + Hydroquinone <=> Nitrite + Quinone + H2O (R09497, EC 1.7.5.1). Catalysed by nitrate reductase / nitrite oxidoreductase, alpha subunit: narG, narZ; nitrate reductase / nitrite oxidoreductase, beta subunit: narH, narY; nitrate reductase gamma subunit: narI, narV. Alternatively: 2 Ferrocytochrome + Nitrate <=> 2 Ferricytochrome + Nitrite + H2O (R03071, EC 1.9.6.1). Catalysed by nitrate reductase (cytochrome): napA.
2. Nitrite <=> Ammonia. Ammonia + 3 NAD+ + 2 H2O <=> Nitrite + 3 NADH + 3 H+ (R00787, EC 1.7.1.15). Catalysed by nitrite reductase (NADH) large subunit: norW_2 (ECOPMV1_03677); nitrite reductase (NADH) small subunit: nirD (ECOPMV1_03678). Alternatively: Ammonia + 2 H2O + 6 Ferricytochrome c <=> Nitrite + 6 Ferrocytochrome c + 6 H+ (R05712, EC 1.7.2.2). Catalysed by nitrite reductase (cytochrome c-552): nrfA (ECOPMV1_04523).

Galacturonate degradation, bacteria, galacturonate => pyruvate + glyceraldehyde-3P (module M00631, complete in this genome):
1. D-Galacturonate <=> D-Tagaturonate (R01983, EC 5.3.1.12). Catalysed by glucuronate isomerase: uxaC.
2. D-Tagaturonate <=> D-Altronate. D-Altronate + NAD+ <=> D-Tagaturonate + NADH + H+ (R02555, EC 1.1.1.58). Catalysed by tagaturonate reductase: uxaB (ECOPMV1_01647).
3. D-Altronate <=> 2-Dehydro-3-deoxy-D-gluconate. D-Altronate <=> 2-Dehydro-3-deoxy-D-gluconate + H2O (R01540, EC 4.2.1.7). Catalysed by altronate hydrolase: garD_4 (ECOPMV1_03408).
4. 2-Dehydro-3-deoxy-D-gluconate <=> 2-Dehydro-3-deoxy-6-phospho-D-gluconate. Reaction R01541 (iolC_4), as in step 4 of module M00061.
5. 2-Dehydro-3-deoxy-6-phospho-D-gluconate <=> Pyruvate + D-Glyceraldehyde 3-phosphate. Reaction R05605 (eda), as in step 5 of module M00061.

Arginine succinyltransferase pathway, arginine => glutamate (module M00879, complete in this genome):
1. L-Arginine <=> N2-Succinyl-L-arginine. Succinyl-CoA + L-Arginine <=> CoA + N2-Succinyl-L-arginine (R00832, EC 2.3.1.109). Catalysed by arginine N-succinyltransferase: aruG (ECOPMV1_01845).
2. N2-Succinyl-L-arginine <=> N2-Succinyl-L-ornithine. N2-Succinyl-L-arginine + 2 H2O <=> N2-Succinyl-L-ornithine + CO2 + 2 Ammonia (R04189, EC 3.5.3.23). Catalysed by succinylarginine dihydrolase: astB (ECOPMV1_01843).
3. N2-Succinyl-L-ornithine <=> N-Succinyl-L-glutamate 5-semialdehyde. N2-Succinyl-L-ornithine + 2-Oxoglutarate <=> N-Succinyl-L-glutamate 5-semialdehyde + L-Glutamate (R04217, EC 2.6.1.81). Catalysed by succinylornithine aminotransferase: astC (ECOPMV1_01846).
4. N-Succinyl-L-glutamate 5-semialdehyde <=> N-Succinyl-L-glutamate. N-Succinyl-L-glutamate 5-semialdehyde + NAD+ + H2O <=> N-Succinyl-L-glutamate + NADH + H+ (R05049, EC 1.2.1.71). Catalysed by succinylglutamic semialdehyde dehydrogenase: astD (ECOPMV1_01844).
5. N-Succinyl-L-glutamate <=> L-Glutamate. N-Succinyl-L-glutamate + H2O <=> L-Glutamate + Succinate (R00411, EC 3.5.1.96). Catalysed by succinylglutamate desuccinylase: astE (ECOPMV1_01842).

Pyrimidine degradation, uracil => 3-hydroxypropanoate (module M00939, complete in this genome):
1. Uracil <=> (Z)-3-Ureidoacrylate peracid. Uracil + Reduced FMN + Oxygen <=> (Z)-3-Ureidoacrylate peracid + FMN (R09936, EC 1.14.99.46). Catalysed by pyrimidine oxygenase: rutA (ECOPMV1_01034); flavin reductase: rutF (ECOPMV1_01029).
2. (Z)-3-Ureidoacrylate peracid <=> (Z)-3-Peroxyaminoacrylate. (Z)-3-Ureidoacrylate peracid + H2O <=> (Z)-3-Peroxyaminoacrylate + Carbamate (R09947, EC 3.5.1.110). Catalysed by ureidoacrylate peracid hydrolase: rutB_1 (ECOPMV1_01033).
3. (Z)-3-Peroxyaminoacrylate <=> Aminoacrylate (R09982). Catalysed by aminoacrylate peracid reductase: rutC (ECOPMV1_01032).
4. Aminoacrylate <=> 3-Oxopropanoate. Aminoacrylate + H2O <=> 3-Oxopropanoate + Ammonia (R09983, EC 3.5.1.-). Catalysed by aminoacrylate hydrolase: rutD (ECOPMV1_01031).
5. 3-Oxopropanoate <=> 3-Hydroxypropanoate. 3-Hydroxypropanoate + NADP+ <=> 3-Oxopropanoate + NADPH + H+ (R09289, EC 1.1.1.-). Catalysed by 3-hydroxypropanoate dehydrogenase: rutE (ECOPMV1_01030); 3-hydroxy acid dehydrogenase / malonic semialdehyde reductase: ydfG (ECOPMV1_01670).

GABA (gamma-Aminobutyrate) shunt (module M00027, complete in this genome):
1. L-Glutamate <=> 4-Aminobutanoate. L-Glutamate <=> 4-Aminobutanoate + CO2 (R00261, EC 4.1.1.15). Catalysed by glutamate decarboxylase: gadB, gadA.
2. 4-Aminobutanoate <=> Succinate semialdehyde. 4-Aminobutanoate + 2-Oxoglutarate <=> Succinate semialdehyde + L-Glutamate (R01648, EC 2.6.1.19). Catalysed by 4-aminobutyrate aminotransferase / (S)-3-amino-2-methylpropionate transaminase / 5-aminovalerate transaminase: gabT.
3. Succinate semialdehyde <=> Succinate. Succinate semialdehyde + NAD+ + H2O <=> Succinate + NADH + H+ (R00713, EC 1.2.1.16, 1.2.1.24). Catalysed by succinate-semialdehyde dehydrogenase / glutarate-semialdehyde dehydrogenase: gabD; succinate-semialdehyde dehydrogenase: sad (ECOPMV1_01652). Alternatively: Succinate semialdehyde + NADP+ + H2O <=> Succinate + NADPH + H+ (R00714, EC 1.2.1.16, 1.2.1.79). Catalysed by succinate-semialdehyde dehydrogenase / glutarate-semialdehyde dehydrogenase: gabD; succinate-semialdehyde dehydrogenase: sad.

Adenine ribonucleotide biosynthesis, IMP => ADP,ATP (module M00049, complete in this genome):
1. IMP <=> N6-(1,2-Dicarboxyethyl)-AMP. GTP + IMP + L-Aspartate <=> GDP + Orthophosphate + N6-(1,2-Dicarboxyethyl)-AMP (R01135, EC 6.3.4.4). Catalysed by adenylosuccinate synthase: purA (ECOPMV1_04641).
2. N6-(1,2-Dicarboxyethyl)-AMP <=> AMP. N6-(1,2-Dicarboxyethyl)-AMP <=> Fumarate + AMP (R01083, EC 4.3.2.2). Catalysed by adenylosuccinate lyase: purB.
3. AMP <=> ADP. ATP + AMP <=> 2 ADP (R00127, EC 2.7.4.3). Catalysed by adenylate kinase: adk (ECOPMV1_00461).
4. ADP <=> ATP. ATP + NDP <=> ADP + Nucleoside triphosphate (R00331, EC 2.7.4.6). Catalysed by nucleoside-diphosphate kinase: ndk.

Polyamine biosynthesis, arginine => agmatine => putrescine => spermidine (module M00133, complete in this genome):
1. L-Arginine <=> Agmatine. L-Arginine <=> Agmatine + CO2 (R00566, EC 4.1.1.19). Catalysed by arginine decarboxylase: adiA (ECOPMV1_04577); arginine decarboxylase: speA (ECOPMV1_03213).
2. Agmatine <=> Putrescine. Agmatine + H2O <=> Putrescine + Urea (R01157, EC 3.5.3.11). Catalysed by agmatinase: speB (ECOPMV1_03211).
3. New starting compound: S-Adenosyl-L-methionine <=> S-Adenosylmethioninamine. S-Adenosyl-L-methionine + H+ <=> S-Adenosylmethioninamine + CO2 (R00178, EC 4.1.1.50). Catalysed by S-adenosylmethionine decarboxylase: speD (ECOPMV1_00126).
4. S-Adenosylmethioninamine + Putrescine <=> Spermidine. S-Adenosylmethioninamine + Putrescine <=> 5'-Methylthioadenosine + Spermidine (R01920, EC 2.5.1.16). Catalysed by spermidine synthase: speE (ECOPMV1_00127).

CMP-KDO biosynthesis, ribulose-5P => CMP-KDO (module M00063, complete in this genome):
1. D-Ribulose 5-phosphate <=> D-Arabinose 5-phosphate. D-Arabinose 5-phosphate <=> D-Ribulose 5-phosphate (R01530, EC 5.3.1.13). Catalysed by arabinose-5-phosphate isomerase: kdsD_1 (ECOPMV1_03099), kpsF (ECOPMV1_03242), kdsD_2 (ECOPMV1_03508).
2. D-Arabinose 5-phosphate <=> 3-Deoxy-D-manno-octulosonate 8-phosphate. 3-Deoxy-D-manno-octulosonate 8-phosphate + Orthophosphate <=> Phosphoenolpyruvate + D-Arabinose 5-phosphate + H2O (R03254, EC 2.5.1.55). Catalysed by 2-dehydro-3-deoxyphosphooctonate aldolase (KDO 8-P synthase): kdsA (ECOPMV1_01344).
3. 3-Deoxy-D-manno-octulosonate 8-phosphate <=> 3-Deoxy-D-manno-octulosonate. 3-Deoxy-D-manno-octulosonate 8-phosphate + H2O <=> 3-Deoxy-D-manno-octulosonate + Orthophosphate (R03350, EC 3.1.3.45). Catalysed by 3-deoxy-D-manno-octulosonate 8-phosphate phosphatase (KDO 8-P phosphatase): kdsC (ECOPMV1_03509).
4. 3-Deoxy-D-manno-octulosonate <=> CMP-3-deoxy-D-manno-octulosonate. CTP + 3-Deoxy-D-manno-octulosonate <=> Diphosphate + CMP-3-deoxy-D-manno-octulosonate (R03351, EC 2.7.7.38). Catalysed by 3-deoxy-manno-octulosonate cytidylyltransferase (CMP-KDO synthetase): kdsB (ECOPMV1_00955), kpsU (ECOPMV1_03245).

Assimilatory sulfate reduction, sulfate => H2S (module M00176, complete in this genome):
1. Sulfate <=> Adenylyl sulfate. ATP + Sulfate <=> Diphosphate + Adenylyl sulfate (R00529, EC 2.7.7.4). Catalysed by sulfate adenylyltransferase subunit 1: cysN (ECOPMV1_03011); sulfate adenylyltransferase subunit 2: cysD (ECOPMV1_03012).
2. Adenylyl sulfate <=> 3'-Phosphoadenylyl sulfate. ATP + Adenylyl sulfate <=> ADP + 3'-Phosphoadenylyl sulfate (R00509, EC 2.7.1.25). Catalysed by adenylylsulfate kinase: cysC (ECOPMV1_03010).
3. 3'-Phosphoadenylyl sulfate <=> Sulfite. Thioredoxin + 3'-Phosphoadenylyl sulfate <=> Thioredoxin disulfide + Sulfite + Adenosine 3',5'-bisphosphate (R02021, EC 1.8.4.8). Catalysed by phosphoadenosine phosphosulfate reductase: cysH (ECOPMV1_03015).
4. Sulfite <=> Hydrogen sulfide. Hydrogen sulfide + 3 NADP+ + 3 H2O <=> Sulfite + 3 NADPH + 3 H+ (R00858, EC 1.8.1.2). Catalysed by sulfite reductase (NADPH) flavoprotein alpha-component: cysJ (ECOPMV1_03017); sulfite reductase (NADPH) hemoprotein beta-component: cysI (ECOPMV1_03016).

Glycine cleavage system (module M00621, complete in this genome):
1. Glycine + Lipoylprotein <=> [Protein]-S8-aminomethyldihydrolipoyllysine + CO2 (R03425, EC 1.4.4.2). Catalysed by glycine cleavage system P protein (glycine dehydrogenase): gcvP (ECOPMV1_03174).
2. [Protein]-S8-aminomethyldihydrolipoyllysine + Tetrahydrofolate <=> Dihydrolipoylprotein + 5,10-Methylenetetrahydrofolate + Ammonia (R04125, EC 2.1.2.10). Catalysed by glycine cleavage system T protein (aminomethyltransferase): gcvT (ECOPMV1_03176).
3. Dihydrolipoylprotein <=> Lipoylprotein. Dihydrolipoylprotein + NAD+ <=> Lipoylprotein + NADH + H+ (R03815, EC 1.8.1.4). Catalysed by dihydrolipoyl dehydrogenase: lpdA_1, lpd.
4. From the substrate of step 2: Glycine + Tetrahydrofolate <=> Ammonia + 5,10-Methylenetetrahydrofolate. Glycine + Tetrahydrofolate + NAD+ <=> 5,10-Methylenetetrahydrofolate + Ammonia + CO2 + NADH + H+ (R01221, EC 1.4.1.27). Catalysed by glycine cleavage system P protein (glycine dehydrogenase): gcvP; dihydrolipoyl dehydrogenase: lpdA_1, lpd; glycine cleavage system T protein (aminomethyltransferase): gcvT; glycine cleavage system H protein: gcvH (ECOPMV1_03175).

Galactose degradation, Leloir pathway, galactose => alpha-D-glucose-1P (module M00632, complete in this genome):
1. D-Galactose <=> alpha-D-Galactose (R10619, EC 5.1.3.3). Catalysed by aldose 1-epimerase: galM (ECOPMV1_00759), ECOPMV1_02724, ECOPMV1_04242.
2. alpha-D-Galactose <=> alpha-D-Galactose 1-phosphate. ATP + alpha-D-Galactose <=> ADP + alpha-D-Galactose 1-phosphate (R01092, EC 2.7.1.6). Catalysed by galactokinase: galK (ECOPMV1_00760).
3. alpha-D-Galactose 1-phosphate + UDP-glucose <=> UDP-alpha-D-galactose + D-Glucose 1-phosphate. UDP-glucose + alpha-D-Galactose 1-phosphate <=> D-Glucose 1-phosphate + UDP-alpha-D-galactose (R00955, EC 2.7.7.12). Catalysed by UDPglucose--hexose-1-phosphate uridylyltransferase: galT (ECOPMV1_00761).
4. UDP-alpha-D-galactose <=> UDP-glucose. UDP-glucose <=> UDP-alpha-D-galactose (R00291, EC 5.1.3.2). Catalysed by UDP-glucose 4-epimerase: galE (ECOPMV1_00762).

Leucine biosynthesis, 2-oxoisovalerate => 2-oxoisocaproate (module M00432, complete in this genome):
1. 3-Methyl-2-oxobutanoic acid + Acetyl-CoA <=> alpha-Isopropylmalate. alpha-Isopropylmalate + CoA <=> Acetyl-CoA + 3-Methyl-2-oxobutanoic acid + H2O (R01213, EC 2.3.3.13). Catalysed by 2-isopropylmalate synthase: leuA (ECOPMV1_00078).
2. alpha-Isopropylmalate => (2R,3S)-3-Isopropylmalate. alpha-Isopropylmalate <=> 2-Isopropylmaleate + H2O (R03968, EC 4.2.1.33). Catalysed by 3-isopropylmalate/(R)-2-methylmalate dehydratase large subunit: leuC (ECOPMV1_00076); 3-isopropylmalate/(R)-2-methylmalate dehydratase small subunit: leuD (ECOPMV1_00075). Then: (2R,3S)-3-Isopropylmalate <=> 2-Isopropylmaleate + H2O (R04001, EC 4.2.1.33). Catalysed by 3-isopropylmalate/(R)-2-methylmalate dehydratase large subunit: leuC; 3-isopropylmalate/(R)-2-methylmalate dehydratase small subunit: leuD.
